Phenylalanine, tyrosine and tryptophan biosynthesis in Staphylococcus pseudintermedius (strain HKU10-03)
Subsystem of Path2Models BMID000000140548, a genome-scale metabolic model of Staphylococcus pseudintermedius (strain HKU10-03). It holds 29 reactions and 38 genes.
The model assigns no subsystems; reactions are grouped by the KEGG pathway of their KEGG reaction, so a group may be only a fragment of its pathway. Arrows are two-way because the pipeline did not curate directions.

1. L-serine hydro-lyase [adding 1-C-(indol-3-yl)glycerol 3-phosphate; L-tryptophan and glyceraldehyde-3-phosphate-forming], EC 4.2.1.20
   H2O + D-glyceraldehyde 3-phosphate + L-tryptophan zwitterion <=> L-serine + (1S,2R)-1-C-(indol-3-yl)glycerol 3-phosphate(2-)  (intracellular)
   Genes: SPSINT_2132 or SPSINT_2133 or MetaCyc_GH0P_2209_MONOMER or MetaCyc_GH0P_2210_MONOMER

2. (1S,2R)-1-C-(indol-3-yl)glycerol 3-phosphate D-glyceraldehyde-3-phosphate-lyase, EC 4.1.2.8, 4.2.1.20
   indole + D-glyceraldehyde 3-phosphate <=> (1S,2R)-1-C-(indol-3-yl)glycerol 3-phosphate(2-)  (intracellular)
   Genes: SPSINT_2132 or MetaCyc_GH0P_2209_MONOMER or MetaCyc_GH0P_2210_MONOMER

3. 1-(2-Carboxyphenylamino)-1-deoxy-D-ribulose-5-phosphate carboxy-lyase(cyclizing), EC 4.1.1.48
   H(+) + 1-(2-carboxylatophenylamino)-1-deoxy-D-ribulose 5-phosphate(3-) <=> CO(2) + H2O + (1S,2R)-1-C-(indol-3-yl)glycerol 3-phosphate(2-)  (intracellular)
   Genes: SPSINT_2135 or MetaCyc_GH0P_2212_MONOMER

4. prephenate hydro-lyase (decarboxylating; phenylpyruvate-forming), EC 1.3.1.12, 4.2.1.51, 4.2.1.91
   H(+) + prephenate <=> CO(2) + H2O + keto-phenylpyruvate  (intracellular)
   Genes: SPSINT_1668 or MetaCyc_GH0P_1731_MONOMER

5. L-arogenate hydro-lyase (decarboxylating; L-phenylalanine-forming), EC 4.2.1.51, 4.2.1.91
   H(+) + L-arogenate(1-) <=> CO(2) + H2O + L-phenylalanine  (intracellular)
   Genes: SPSINT_1668

6. Prephenate:NAD+ oxidoreductase(decarboxylating), EC 1.3.1.12, 1.3.1.43, 1.3.1.52
   prephenate + NAD(+) <=> NADH(2-) + CO(2) + 3-(4-hydroxyphenyl)pyruvate  (intracellular)
   Genes: SPSINT_1095 or MetaCyc_GH0P_1120_MONOMER

7. L-tyrosine:2-oxoglutarate aminotransferase, EC 2.6.1.1, 2.6.1.5, 2.6.1.57, 2.6.1.9
   2-oxoglutarate + L-tyrosine zwitterion <=> 3-(4-hydroxyphenyl)pyruvate + L-glutamate  (intracellular)
   Genes: SPSINT_0436 or SPSINT_2220 or MetaCyc_GH0P_456_MONOMER

8. Prephenate:NADP+ oxidoreductase(decarboxylating), EC 1.3.1.13, 1.3.1.43
   CO(2) + 3-(4-hydroxyphenyl)pyruvate + NADPH <=> NADP(+) + prephenate  (intracellular)
   Genes: SPSINT_1095

9. Shikimate:NADP+ 3-oxidoreductase, EC 1.1.1.25, 1.1.1.282
   H(+) + NADPH + 3-Dehydroshikimate <=> NADP(+) + shikimate  (intracellular)
   Genes: SPSINT_1364 or MetaCyc_GH0P_1389_MONOMER

10. ATP:shikimate 3-phosphotransferase, EC 2.7.1.71
   H(+) + 3-phosphoshikimate + ADP <=> ATP + shikimate  (intracellular)
   Genes: SPSINT_1234 or MetaCyc_GH0P_1259_MONOMER

11. Shikimate:pyrroloquinoline-quinone 3-oxidoreductase, EC 1.1.5.8, 1.1.99.25
   3-Dehydroshikimate + pyrroloquinoline quinol(3-) <=> pyrroloquinoline quinone + shikimate  (intracellular)
   Genes: SPSINT_1364

12. shikimate:NAD+ 3-oxidoreductase, EC 1.1.1.-, 1.1.1.25, 1.1.1.282
   H(+) + NADH(2-) + 3-Dehydroshikimate <=> shikimate + NAD(+)  (intracellular)
   Genes: SPSINT_1364

13. L-phenylalanine:NAD+ oxidoreductase (deaminating), EC 1.4.1.20, 1.4.1.9
   H2O + NAD(+) + L-phenylalanine <=> H(+) + NADH(2-) + NH4(+) + keto-phenylpyruvate  (intracellular)
   Genes: SPSINT_0436 or SPSINT_2220

14. chorismate pyruvate-lyase (amino-accepting; anthranilate-forming), EC 4.1.3.27
   H(+) + anthranilate + H2O + pyruvate <=> NH4(+) + chorismate(2-)  (intracellular)
   Genes: SPSINT_2137 or SPSINT_2138

15. 5-O-(1-Carboxyvinyl)-3-phosphoshikimate phosphate-lyase (chorismate-forming), EC 4.2.3.5
   chorismate(2-) + phosphate <=> 5-O-(1-carboxylatovinyl)-3-phosphonatoshikimate  (intracellular)
   Genes: SPSINT_1169 or MetaCyc_GH0P_1194_MONOMER

16. Phosphoenolpyruvate:3-phosphoshikimate 5-O-(1-carboxyvinyl)-transferase, EC 2.5.1.19
   3-phosphoshikimate + phosphoenolpyruvate <=> 5-O-(1-carboxylatovinyl)-3-phosphonatoshikimate + phosphate  (intracellular)
   Genes: SPSINT_1167 or MetaCyc_GH0P_1192_MONOMER

17. Chorismate pyruvate-lyase (amino-accepting), EC 4.1.3.27
   H(+) + anthranilate + pyruvate + L-glutamate <=> chorismate(2-) + L-glutamine zwitterion  (intracellular)
   Genes: SPSINT_2137 or SPSINT_2138 or MetaCyc_GH0P_2214_MONOMER or MetaCyc_GH0P_2215_MONOMER

18. Chorismate pyruvatemutase, EC 5.4.99.5
   chorismate(2-) <=> prephenate  (intracellular)
   Genes: SPSINT_1407 or SPSINT_1504 or MetaCyc_GH0P_1731_MONOMER

19. L-Phenylalanine:oxygen oxidoreductase (deaminating), EC 1.4.3.2
   H2O + dioxygen + L-phenylalanine <=> NH4(+) + keto-phenylpyruvate + hydrogen peroxide  (intracellular)
   Genes: SPSINT_0436 or SPSINT_2220

20. L-Tyrosine:oxygen oxidoreductase (deaminating), EC 1.4.3.2
   H(+) + H2O + dioxygen + L-tyrosine zwitterion <=> H(+) + NH4(+) + 3-(4-hydroxyphenyl)pyruvate + hydrogen peroxide  (intracellular)
   Genes: SPSINT_0436 or SPSINT_2220

21. L-tyrosine:pyruvate aminotransferase, EC 2.6.1.58
   pyruvate + L-tyrosine zwitterion <=> 3-(4-hydroxyphenyl)pyruvate + L-alanine zwitterion  (intracellular)
   Genes: SPSINT_0436 or SPSINT_2220

22. L-phenylalanine:pyruvate aminotransferase, EC 2.6.1.58
   pyruvate + L-phenylalanine <=> keto-phenylpyruvate + L-alanine zwitterion  (intracellular)
   Genes: SPSINT_0436 or SPSINT_2220

23. L-Phenylalanine:2-oxoglutarate aminotransferase, EC 2.6.1.1, 2.6.1.24, 2.6.1.42, 2.6.1.5, 2.6.1.57, 2.6.1.58, 2.6.1.60, 2.6.1.7, 2.6.1.9
   2-oxoglutarate + L-phenylalanine <=> keto-phenylpyruvate + L-glutamate  (intracellular)
   Genes: SPSINT_0436 or SPSINT_2220 or MetaCyc_GH0P_1750_MONOMER or MetaCyc_GH0P_2394_MONOMER or MetaCyc_GH0P_456_MONOMER

24. L-serine hydro-lyase (adding indole; L-tryptophan-forming), EC 4.2.1.122, 4.2.1.20
   H2O + L-tryptophan zwitterion <=> indole + L-serine  (intracellular)
   Genes: SPSINT_2133 or SPSINT_2132 or MetaCyc_GH0P_2209_MONOMER or MetaCyc_GH0P_2210_MONOMER

25. Phosphoenolpyruvate:D-erythrose-4-phosphate C-(1-carboxyvinyl)transferase (phosphate hydrolysing, 2-carboxy-2-oxoethyl-forming), EC 2.5.1.54, 4.1.2.15
   H2O + D-erythrose 4-phosphate(2-) + phosphoenolpyruvate <=> 7-phospho-2-dehydro-3-deoxy-D-arabino-heptonate + phosphate  (intracellular)
   Genes: SPSINT_1504 or MetaCyc_GH0P_1529_MONOMER

26. 2-Dehydro-3-deoxy-D-arabino-heptonate 7-phosphate phosphate-lyase (cyclyzing), EC 4.2.3.4, 4.6.1.3
   (-)-3-dehydroquinate + phosphate <=> 7-phospho-2-dehydro-3-deoxy-D-arabino-heptonate  (intracellular)
   Genes: SPSINT_1168 or MetaCyc_GH0P_1193_MONOMER

27. N-(5-Phospho-D-ribosyl)anthranilate:pyrophosphate phosphoribosyl-transferase, EC 2.4.2.18
   anthranilate + 5-phosphoribosyl diphosphate <=> diphosphate(3-) + N-(5-phosphonato-beta-D-ribosyl)anthranilate  (intracellular)
   Genes: SPSINT_2136 or MetaCyc_GH0P_2213_MONOMER

28. N-(5-Phospho-beta-D-ribosyl)anthranilate ketol-isomerase, EC 5.3.1.24
   N-(5-phosphonato-beta-D-ribosyl)anthranilate <=> 1-(2-carboxylatophenylamino)-1-deoxy-D-ribulose 5-phosphate(3-)  (intracellular)
   Genes: SPSINT_2134 or MetaCyc_GH0P_2211_MONOMER

29. 3-Dehydroquinate hydro-lyase, EC 4.2.1.10
   H2O + 3-Dehydroshikimate <=> (-)-3-dehydroquinate  (intracellular)
   Genes: SPSINT_0523 or MetaCyc_GH0P_545_MONOMER